glucose and glucose-1-phosphate degradation in an organism or community that the file does not name
Subsystem of MAG1 (Sahak212/metabolic_models), a genome-scale metabolic model of an organism or community that the file does not name. It holds 8 reactions and 2 genes.

- ATP + D-Glucose → H+ + ADP + D-glucose-6-phosphate in the cytosol. ATP:D-glucose 6-phosphotransferase (EC 2.7.1.1, 2.7.1.2), no gene assigned.
- Glucose-1-phosphate ⇌ D-glucose-6-phosphate in the cytosol. alpha-D-Glucose 1-phosphate 1,6-phosphomutase (EC 5.4.2.2, 2.7.5.1), encoded by gnl_Prokka_MAG1_2_52762_51476 or gnl_Prokka_MAG1_2_114442_115677.
- Ribose 1-phosphate ⇌ ribose-5-phosphate in the cytosol. D-Ribose 1,5-phosphomutase (EC 5.4.2.2, 2.7.5.1), encoded by gnl_Prokka_MAG1_2_52762_51476 or gnl_Prokka_MAG1_2_114442_115677.
- ATP + beta-D-Glucose → H+ + ADP + beta-D-Glucose 6-phosphate in the cytosol. ATP:beta-D-glucose 6-phosphotransferase (EC 2.7.1.1, 2.7.1.2), no gene assigned.
- Glucose-1-phosphate ⇌ beta-D-Glucose 6-phosphate in the cytosol. alpha-D-glucose 1,6-phosphomutase (EC 5.4.2.2, 2.7.5.1), encoded by gnl_Prokka_MAG1_2_52762_51476 or gnl_Prokka_MAG1_2_114442_115677.
- alpha-D-Hexose 1-phosphate ⇌ alpha-D-Hexose 6-phosphate in the cytosol. alpha-D-Hexose 1-phosphate 1,6-phosphomutase (EC 5.4.2.2, 2.7.5.1), encoded by gnl_Prokka_MAG1_2_52762_51476 or gnl_Prokka_MAG1_2_114442_115677.
- Ribose 1-phosphate ⇌ alpha-D-Ribose 5-phosphate in the cytosol. D-Ribose 1,5-phosphomutase (EC 5.4.2.2, 2.7.5.1), encoded by gnl_Prokka_MAG1_2_52762_51476 or gnl_Prokka_MAG1_2_114442_115677.
- ATP + ALPHA-D-GLUCOSE → H+ + ADP + 6-O-phosphonato-alpha-D-glucopyranose in the cytosol. ATP:alpha-D-glucose 6-phosphotransferase (EC 2.7.1.1, 2.7.1.2), no gene assigned.